Cardiolipin Biosynthesis CL(i-12:0/i-12:0/23:0/24:0) (SMP0376002)

Organism: Homo sapiens
Category: Metabolite Pathway / Metabolic

Summary:
Cardiolipin (CL) is an important component of the inner mitochondrial membrane where it constitutes about 20% of the total lipid composition. It is essential for the optimal function of numerous enzymes that are involved in mitochondrial energy metabolism (Wikipedia). Cardiolipin biosynthesis occurs mainly in the mitochondria, but there also exists an alternative synthesis route for CDP-diacylglycerol that takes place in the endoplasmic reticulum. This second route may supplement this pathway. All membrane-localized enzymes are coloured dark green in the image. First, dihydroxyacetone phosphate (or glycerone phosphate) from glycolysis is used by the cytosolic enzyme glycerol-3-phosphate dehydrogenase [NAD(+)] to synthesize sn-glycerol 3-phosphate. Second, the mitochondrial outer membrane enzyme glycerol-3-phosphate acyltransferase esterifies an acyl-group to the sn-1 position of sn-glycerol 3-phosphate to form 1-acyl-sn-glycerol 3-phosphate (lysophosphatidic acid or LPA). Third, the enzyme 1-acyl-sn-glycerol-3-phosphate acyltransferase converts LPA into phosphatidic acid (PA or 1,2-diacyl-sn-glycerol 3-phosphate) by esterifying an acyl-group to the sn-2 position of the glycerol backbone. PA is then transferred to the inner mitochondrial membrane to continue cardiolipin synthesis. Fourth, magnesium-dependent phosphatidate cytidylyltransferase catalyzes the conversion of PA into CDP-diacylglycerol. Fifth, CDP-diacylglycerol--glycerol-3-phosphate 3-phosphatidyltransferase synthesizes phosphatidylglycerophosphate (PGP). Sixth, phosphatidylglycerophosphatase and protein-tyrosine phosphatase dephosphorylates PGP to form phosphatidylglycerol (PG). Last, cardiolipin synthase catalyzes the synthesis of cardiolipin by transferring a phosphatidyl group from a second CDP-diacylglycerol to PG. It requires a divalent metal cation cofactor.

Reactions among these elements:
1. Dihydroxyacetone phosphate + NADH => Glycerol 3-phosphate + NAD; catalysed by Glycerol-3-phosphate dehydrogenase [NAD(+)], cytoplasmic (GPD1)
2. Isododecanoyl-CoA + Glycerol 3-phosphate => Coenzyme A + LysoPA(i-12:0/0:0); catalysed by Glycerol-3-phosphate acyltransferase (GPAM)
3. LysoPA(i-12:0/0:0) + Isododecanoyl-CoA => PA(i-12:0/i-12:0) + Coenzyme A; catalysed by 1-Acyl-sn-glycerol-3-phosphate acyltransferase epsilon (AGPAT5)
4. Cytidine triphosphate + PA(i-12:0/i-12:0) => Pyrophosphate + CDP-DG(i-12:0/i-12:0); catalysed by Phosphatidate cytidylyltransferase 2 (CDS2)
5. CDP-DG(i-12:0/i-12:0) + Glycerol 3-phosphate => PGP(i-12:0/i-12:0) + Cytidine monophosphate; catalysed by CDP-diacylglycerol--glycerol-3-phosphate 3-phosphatidyltransferase, mitochondrial (PGS1)

Proteins:
Glycerol-3-phosphate dehydrogenase [NAD(+)], cytoplasmic (GPD1, P21695); 1-Acyl-sn-glycerol-3-phosphate acyltransferase epsilon (AGPAT5, Q9NUQ2); Phosphatidate cytidylyltransferase 2 (CDS2, O95674); CDP-diacylglycerol--glycerol-3-phosphate 3-phosphatidyltransferase, mitochondrial (PGS1, Q32NB8); Phosphatidylglycerophosphatase and protein-tyrosine phosphatase 1 (PTPMT1, Q8WUK0); Cardiolipin synthase (CRLS1, Q9UJA2); Glycerol-3-phosphate acyltransferase

Genes in the diagram:
GPAM

Metabolites:
CDP-DG(i-12:0/i-12:0); Coenzyme A; Cytidine monophosphate; Cytidine triphosphate; Dihydroxyacetone phosphate; Glycerol 3-phosphate; Hydrogen Ion; Isododecanoyl-CoA; LysoPA(i-12:0/0:0); NAD; NADH; PA(i-12:0/i-12:0); PG(16:0/16:0); PGP(i-12:0/i-12:0); Phosphate; Pyrophosphate; Water

References:
PMID 16678169, PMID 21173190, PMID 22409430, PMID 16460752, PMID 24549054, PMID 7772607, PMID 14702039, PMID 17974005